One subsystem of AGORA2 Salmonella enterica subsp enterica serovar Newport str CVM 33953, a genome-scale metabolic model of Salmonella enterica subsp enterica serovar Newport str CVM 33953, version 2.01: 17 reactions and 23 genes.

1. 5aizc decarboxylase, EC 4.1.1.21
   5-amino-1-(5-phospho-D-ribosyl)imidazole-4-carboxylate + H+ => 5-amino-1-(5-phospho-D-ribosyl)imidazole + CO2  (cytosol)
   Genes: (SEEN953_RS32075 and SEEN953_RS32080) or SEEN953_RS32075 or SEEN953_RS32080

2. 5-Hydroxyisourate amidohydrolase
   5-Hydroxyisourate + H2O <=> 5-Hydroxy-2-oxo-4-ureido-2,5-dihydro-1H-imidazole-5-carboxylate + H+  (cytosol)
   Genes: WP_000459930.1 or SEEN953_RS36785 or WP_000126581.1

3. Adenosine Deaminase, EC 3.5.4.4
   Adenosine + H2O + H+ => Inosine + Ammonium  (cytosol)
   Genes: SEEN953_RS40610 or WP_000565569.1

4. Purine-Nucleoside Phosphorylase (Inosine), EC 2.4.2.1, 2.4.2.15
   Inosine + phosphate <=> Hypoxanthine + alpha-D-Ribose 1-phosphate  (cytosol)
   Genes: SEEN953_RS39815 or SEEN953_RS36385 or (WP_000224864.1 or WP_001119750.1)

5. Purine-Nucleoside Phosphorylase (Deoxyinosine), EC 2.4.2.1, 2.4.2.4
   Deoxyinosine + phosphate <=> 2-Deoxy-D-ribose 1-phosphate + Hypoxanthine  (cytosol)
   Genes: SEEN953_RS39815 or SEEN953_RS36385 or (WP_001119750.1 or WP_000224864.1)

6. Purine-Nucleoside Phosphorylase (Deoxyadenosine), EC 2.4.2.1
   2-deoxyadenosine + phosphate <=> 2-Deoxy-D-ribose 1-phosphate + Adenine  (cytosol)
   Genes: SEEN953_RS39815 or SEEN953_RS36385 or (WP_000224864.1 or WP_001119750.1)

7. Purine-Nucleoside Phosphorylase (Deoxyguanosine), EC 2.4.2.1, 2.4.2.4
   Deoxyguanosine + phosphate <=> 2-Deoxy-D-ribose 1-phosphate + Guanine  (cytosol)
   Genes: SEEN953_RS39815 or SEEN953_RS36385 or (WP_001119750.1 or WP_000224864.1)

8. Guanine Deaminase, EC 3.5.4.3
   Guanine + H2O + H+ => Ammonium + Xanthine  (cytosol)
   Genes: WP_000565569.1 or SEEN953_RS40610

9. Xanthine phosphoribosyltransferase, reversible, EC 2.4.2.22, 2.4.2.8
   Diphosphate + Xanthosine 5-phosphate <=> 5-Phospho-alpha-D-ribose 1-diphosphate + Xanthine  (cytosol)
   Genes: SEEN953_RS45130 or SEEN953_RS31015 or WP_001292018.1

10. Purine-Nucleoside Phosphorylase (Guanosine), EC 2.4.2.1, 2.4.2.15
   Guanosine + phosphate <=> Guanine + alpha-D-Ribose 1-phosphate  (cytosol)
   Genes: SEEN953_RS39815 or SEEN953_RS36385 or (WP_000224864.1 or WP_001119750.1)

11. Purine nucleoside:orthophosphate ribosyltransferase
   Nebularine + phosphate <=> Purine + alpha-D-Ribose 1-phosphate  (cytosol)
   Genes: WP_001119750.1 or WP_000224864.1

12. adenosine hydrolase, EC 3.2.2.8
   Adenosine + H2O => Adenine + D-ribose  (cytosol)
   Genes: SEEN953_RS40205

13. allantoinase, EC 3.5.2.5
   Allantoin + H2O => allantoate + H+  (cytosol)
   Genes: SEEN953_RS32025

14. Allantoate amidinohydrolase, EC 3.5.3.4
   allantoate + H2O <=> (-)-Ureidoglycolate + Urea  (cytosol)
   Genes: WP_000195688.1

15. ureidoglycolate dehydrogenase, EC 1.1.1.154
   NAD+ + (-)-Ureidoglycolate => H+ + NADH + Oxalureate  (cytosol)
   Genes: (WP_000703936.1 or SEEN953_RS32050 or WP_000104230.1) or (WP_000703936.1 or SEEN953_RS32050 or WP_000104230.1)

16. (S)-urdglyc[c]:nad[c]P+ oxidoreductase, EC 1.1.1.154
   NADP+ + (-)-Ureidoglycolate <=> H+ + NADPH + Oxalureate  (cytosol)
   Genes: (WP_000703936.1 or WP_000104230.1 or SEEN953_RS32050) or (SEEN953_RS32050 or WP_000104230.1 or WP_000703936.1)

17. 5-Nucleotidase (IMP), EC 3.1.3.5, 3.1.3.99
   H2O + IMP => Inosine + phosphate  (cytosol)
   Genes: SEEN953_RS30730 or SEEN953_RS31885 or SEEN953_RS40120

Subsystem: Purine catabolism